One subsystem of ec042 (PaulineGHG/aucomana), a genome-scale metabolic model of an organism or community that the file does not name: 5 reactions and 4 genes.

1. bifunctional adenosylcobalamin biosynthesis protein [includes adenosylcobinamide kinase; adenosylcobinamide-phosphate guanylyltransferase]
   adenosylcobinamide + ATP -> H+ + adenosyl-cobinamide phosphate + ADP  (cytosol)
   Genes: EC042_2231

2. bifunctional adenosylcobalamin biosynthesis protein [includes adenosylcobinamide kinase; adenosylcobinamide-phosphate guanylyltransferase]
   H+ + adenosyl-cobinamide phosphate + GTP -> adenosylcobinamide-GDP + diphosphate  (cytosol)
   Genes: EC042_2231

3. RXN-19338
   2 [corrinoid adenosyltranferase]-cob(II)inamide + a [reduced flavoprotein] -> 2 H+ + 2 [corrinoid adenosyltranferase]-cob(I)inamide + an [oxidized flavoprotein]  (cytosol)

4. ethanolamine utilization cobalamin adenosyltransferase
   2 ATP + 2 [corrinoid adenosyltranferase]-cob(I)inamide -> 2 adenosylcobinamide + 2 triphosphate + 2 a  (cytosol)
   Genes: (EC042_2658) or (EC042_0748 and EC042_1395)

5. ethanolamine utilization cobalamin adenosyltransferase
   a + cob(II)inamide -> [corrinoid adenosyltranferase]-cob(II)inamide  (cytosol)
   Genes: (EC042_2658) or (EC042_0748 and EC042_1395)

Genes: EC042_2231, EC042_2658, EC042_0748, EC042_1395

Subsystem: adenosylcobinamide-GDP salvage from cobinamide I